# Microbial metabolism in diverse environments - Bibersteinia trehalosi USDA-ARS-USMARC-188
KEGG pathway btre01120
Organism: Bibersteinia trehalosi USDA-ARS-USMARC-188 (Prokaryotes > Bacteria > other Gammaproteobacteria > Bibersteinia)
Genes are placed on KEGG's reference pathway by orthology. The organism may not use every step.
Class: Pathway map

Pentose phosphate pathway (Pentose phosphate cycle) (module M00004, complete in this genome)
1) beta-D-Glucose 6-phosphate <=> D-Glucono-1,5-lactone 6-phosphate. beta-D-Glucose 6-phosphate + NADP+ <=> D-Glucono-1,5-lactone 6-phosphate + NADPH + H+ (R02736, EC 1.1.1.363, 1.1.1.49). Catalysed by glucose-6-phosphate 1-dehydrogenase: F542_16070. Alternatively: beta-D-Glucose 6-phosphate + NAD+ <=> D-Glucono-1,5-lactone 6-phosphate + NADH + H+ (R10907, EC 1.1.1.363). Catalysed by glucose-6-phosphate 1-dehydrogenase: F542_16070.
2) D-Glucono-1,5-lactone 6-phosphate <=> 6-Phospho-D-gluconate. D-Glucono-1,5-lactone 6-phosphate + H2O <=> 6-Phospho-D-gluconate (R02035, EC 3.1.1.31). Catalysed by 6-phosphogluconolactonase: F542_16080.
3) 6-Phospho-D-gluconate <=> D-Ribulose 5-phosphate. 6-Phospho-D-gluconate + NADP+ <=> D-Ribulose 5-phosphate + CO2 + NADPH + H+ (R01528, EC 1.1.1.44). Catalysed by 6-phosphogluconate dehydrogenase: F542_16100. Alternatively: 6-Phospho-D-gluconate + NAD+ <=> D-Ribulose 5-phosphate + CO2 + NADH + H+ (R10221, EC 1.1.1.343). Catalysed by 6-phosphogluconate dehydrogenase: F542_16100.
4) D-Ribulose 5-phosphate <=> D-Xylulose 5-phosphate (R01529, EC 5.1.3.1). Catalysed by ribulose-phosphate 3-epimerase: F542_5060.
5) From the product of step 3: D-Ribulose 5-phosphate <=> D-Ribose 5-phosphate. D-Ribose 5-phosphate <=> D-Ribulose 5-phosphate (R01056, EC 5.3.1.6). Catalysed by ribose 5-phosphate isomerase A: F542_18120.
6) D-Ribose 5-phosphate + D-Xylulose 5-phosphate <=> Sedoheptulose 7-phosphate + D-Glyceraldehyde 3-phosphate. Sedoheptulose 7-phosphate + D-Glyceraldehyde 3-phosphate <=> D-Ribose 5-phosphate + D-Xylulose 5-phosphate (R01641, EC 2.2.1.1). Catalysed by transketolase: F542_6930.
7) Sedoheptulose 7-phosphate + D-Glyceraldehyde 3-phosphate <=> D-Erythrose 4-phosphate + D-Fructose 6-phosphate (R08575, EC 2.2.1.2). Catalysed by transaldolase: F542_18190.
8) D-Erythrose 4-phosphate + D-Xylulose 5-phosphate <=> D-Fructose 6-phosphate + D-Glyceraldehyde 3-phosphate. D-Fructose 6-phosphate + D-Glyceraldehyde 3-phosphate <=> D-Erythrose 4-phosphate + D-Xylulose 5-phosphate (R01067, EC 2.2.1.1). Catalysed by transketolase: F542_6930.
9) D-Fructose 6-phosphate <=> alpha-D-Glucose 6-phosphate. alpha-D-Glucose 6-phosphate <=> D-Fructose 6-phosphate (R13199, EC 5.3.1.9). Catalysed by glucose-6-phosphate isomerase: F542_4720.
10) alpha-D-Glucose 6-phosphate <=> beta-D-Glucose 6-phosphate (R02739, EC 5.1.3.15, 5.3.1.9). Catalysed by glucose-6-phosphate 1-epimerase: F542_5700; glucose-6-phosphate isomerase: F542_4720.

Ascorbate degradation, ascorbate => D-xylulose-5P (module M00550, complete in this genome)
1) Ascorbate <=> L-Ascorbate 6-phosphate. Protein N(pi)-phospho-L-histidine + Ascorbate <=> Protein histidine + L-Ascorbate 6-phosphate (R07671, EC 2.7.1.194). Catalysed by ascorbate PTS system EIIA or EIIAB component: F542_20250; ascorbate PTS system EIIB component: F542_20260.
2) L-Ascorbate 6-phosphate <=> 3-Dehydro-L-gulonate 6-phosphate. L-Ascorbate 6-phosphate + H2O <=> 3-Dehydro-L-gulonate 6-phosphate (R07677, EC 3.1.1.-). Catalysed by L-ascorbate 6-phosphate lactonase: F542_20270.
3) 3-Dehydro-L-gulonate 6-phosphate <=> L-Xylulose 5-phosphate. 3-Dehydro-L-gulonate 6-phosphate + H+ <=> L-Xylulose 5-phosphate + CO2 (R07125, EC 4.1.1.85). Catalysed by 3-dehydro-L-gulonate-6-phosphate decarboxylase: F542_20240.
4) L-Xylulose 5-phosphate <=> L-Ribulose 5-phosphate. L-Ribulose 5-phosphate <=> L-Xylulose 5-phosphate (R03244, EC 5.1.3.22). Catalysed by L-ribulose-5-phosphate 3-epimerase: F542_20290.
5) L-Ribulose 5-phosphate <=> D-Xylulose 5-phosphate (R05850, EC 5.1.3.4). Catalysed by L-ribulose-5-phosphate 4-epimerase: F542_20300.

Phosphate acetyltransferase-acetate kinase pathway, acetyl-CoA => acetate (module M00579, complete in this genome)
1) Acetyl-CoA <=> Acetyl phosphate. Acetyl-CoA + Orthophosphate <=> CoA + Acetyl phosphate (R00230, EC 2.3.1.8). Catalysed by phosphate acetyltransferase: F542_10880.
2) Acetyl phosphate <=> Acetate. ATP + Acetate <=> ADP + Acetyl phosphate (R00315, EC 2.7.2.1). Catalysed by acetate kinase: F542_10870.

CAM (Crassulacean acid metabolism), dark (module M00168, complete in this genome)
1) Phosphoenolpyruvate + CO2 <=> Oxaloacetate. Orthophosphate + Oxaloacetate <=> H2O + Phosphoenolpyruvate + CO2 (R00345, EC 4.1.1.31). Catalysed by phosphoenolpyruvate carboxylase: F542_8710.
2) Oxaloacetate <=> (S)-Malate. (S)-Malate + NAD+ <=> Oxaloacetate + NADH + H+ (R00342, EC 1.1.1.37). Catalysed by malate dehydrogenase: F542_15340.

Reductive pentose phosphate cycle (Calvin cycle) (module M00165, partly present)
1) CO2 + D-Ribulose 1,5-bisphosphate <=> 3-Phospho-D-glycerate. Reaction R00024. No gene is listed for this step.
2) 3-Phospho-D-glycerate <=> 3-Phospho-D-glyceroyl phosphate. ATP + 3-Phospho-D-glycerate <=> ADP + 3-Phospho-D-glyceroyl phosphate (R01512, EC 2.7.2.3). Catalysed by phosphoglycerate kinase: F542_14430.
3) 3-Phospho-D-glyceroyl phosphate <=> D-Glyceraldehyde 3-phosphate. D-Glyceraldehyde 3-phosphate + Orthophosphate + NAD+ <=> 3-Phospho-D-glyceroyl phosphate + NADH + H+ (R01061, EC 1.2.1.12). Catalysed by glyceraldehyde 3-phosphate dehydrogenase (phosphorylating): F542_8640.
4) D-Glyceraldehyde 3-phosphate <=> Glycerone phosphate (R01015, EC 5.3.1.1). Catalysed by triosephosphate isomerase (TIM): F542_2060.
5) D-Glyceraldehyde 3-phosphate + Glycerone phosphate <=> D-Fructose 1,6-bisphosphate. D-Fructose 1,6-bisphosphate <=> Glycerone phosphate + D-Glyceraldehyde 3-phosphate (R01068, EC 4.1.2.13). Catalysed by fructose-bisphosphate aldolase, class II: F542_14420.
6) D-Fructose 1,6-bisphosphate <=> D-Fructose 6-phosphate. D-Fructose 1,6-bisphosphate + H2O <=> D-Fructose 6-phosphate + Orthophosphate (R00762, EC 3.1.3.11). Catalysed by fructose-1,6-bisphosphatase II: F542_9800; fructose-1,6-bisphosphatase I: F542_16890.
7) D-Fructose 6-phosphate + D-Glyceraldehyde 3-phosphate <=> D-Erythrose 4-phosphate + D-Xylulose 5-phosphate. Reaction R01067 (F542_6930), as in step 8 of module M00004.
8) D-Erythrose 4-phosphate + Glycerone phosphate <=> Sedoheptulose 1,7-bisphosphate. Sedoheptulose 1,7-bisphosphate <=> Glycerone phosphate + D-Erythrose 4-phosphate (R01829, EC 4.1.2.13). Catalysed by fructose-bisphosphate aldolase, class II: F542_14420.
9) From the product of step 7: D-Erythrose 4-phosphate + D-Fructose 6-phosphate <=> Sedoheptulose 7-phosphate + D-Glyceraldehyde 3-phosphate. Reaction R08575 (F542_18190), as in step 7 of module M00004.
10) From the product of step 8: Sedoheptulose 1,7-bisphosphate <=> Sedoheptulose 7-phosphate. Reaction R01845. No gene is listed for this step.
11) Sedoheptulose 7-phosphate + D-Glyceraldehyde 3-phosphate <=> D-Ribose 5-phosphate + D-Xylulose 5-phosphate. Reaction R01641 (F542_6930), as in step 6 of module M00004.
12) D-Ribose 5-phosphate <=> D-Ribulose 5-phosphate. Reaction R01056 (F542_18120), as in step 5 of module M00004.
13) From the product of step 11: D-Xylulose 5-phosphate <=> D-Ribulose 5-phosphate. Reaction R01529 (F542_5060), as in step 4 of module M00004.
14) D-Ribulose 5-phosphate <=> D-Ribulose 1,5-bisphosphate. Reaction R01523. No gene is listed for this step.

Reductive citrate cycle (Arnon-Buchanan cycle) (module M00173, partly present)
1) Acetyl-CoA <=> Pyruvate. Reaction R01196 or R10866. No gene is listed for this step.
2) Pyruvate <=> Phosphoenolpyruvate. Reaction R00199 or R00206. No gene is listed for this step.
3) Phosphoenolpyruvate <=> Oxaloacetate. Reaction R00345 (F542_8710), as in step 1 of module M00168.
4) Oxaloacetate <=> (S)-Malate. Reaction R00342 (F542_15340), as in step 2 of module M00168.
5) (S)-Malate <=> Fumarate. (S)-Malate <=> Fumarate + H2O (R01082, EC 4.2.1.2). Catalysed by fumarate hydratase, class II: F542_980.
6) Fumarate <=> Succinate. Quinone + Succinate <=> Hydroquinone + Fumarate (R02164, EC 1.3.5.1). Catalysed by succinate dehydrogenase flavoprotein subunit: F542_18510; succinate dehydrogenase iron-sulfur subunit: F542_18520; succinate dehydrogenase subunit C: F542_18530; succinate dehydrogenase subunit D: F542_18540.
7) Succinate <=> Succinyl-CoA. ATP + Succinate + CoA <=> ADP + Orthophosphate + Succinyl-CoA (R00405, EC 6.2.1.5). Catalysed by succinyl-CoA synthetase alpha subunit: F542_15960; succinyl-CoA synthetase beta subunit: F542_15970.
8) Succinyl-CoA <=> 2-Oxoglutarate. Reaction R01197. No gene is listed for this step.
9) 2-Oxoglutarate <=> Isocitrate. Isocitrate + NADP+ <=> 2-Oxoglutarate + CO2 + NADPH + H+ (R00267, EC 1.1.1.42). Catalysed by isocitrate dehydrogenase: F542_9190.
10) Isocitrate <=> cis-Aconitate. Isocitrate <=> cis-Aconitate + H2O (R01900, EC 4.2.1.3). Catalysed by aconitate hydratase 2 / 2-methylisocitrate dehydratase: F542_9200.
11) cis-Aconitate <=> Citrate. Citrate <=> cis-Aconitate + H2O (R01325, EC 4.2.1.3). Catalysed by aconitate hydratase 2 / 2-methylisocitrate dehydratase: F542_9200.
12) Citrate <=> (3S)-Citryl-CoA. Reaction R01322. No gene is listed for this step.
13) (3S)-Citryl-CoA <=> Oxaloacetate + Acetyl-CoA. Reaction R00354. No gene is listed for this step.

Formaldehyde assimilation, serine pathway (module M00346, partly present)
1) Glycine <=> L-Serine. 5,10-Methylenetetrahydrofolate + Glycine + H2O <=> Tetrahydrofolate + L-Serine (R00945, EC 2.1.2.1). Catalysed by glycine hydroxymethyltransferase: F542_9630.
2) L-Serine <=> Hydroxypyruvate. Reaction R00588. No gene is listed for this step.
3) Hydroxypyruvate <=> D-Glycerate. D-Glycerate + NAD+ <=> Hydroxypyruvate + NADH + H+ (R01388, EC 1.1.1.29). Catalysed by glycerate dehydrogenase: F542_5780.
4) D-Glycerate <=> 2-Phospho-D-glycerate. D-Glycerate + ATP <=> 2-Phospho-D-glycerate + ADP (R08572, EC 2.7.1.165). Catalysed by glycerate 2-kinase: F542_18980.
5) 2-Phospho-D-glycerate <=> Phosphoenolpyruvate. 2-Phospho-D-glycerate <=> Phosphoenolpyruvate + H2O (R00658, EC 4.2.1.11). Catalysed by enolase 1/2/3: F542_7200.
6) Phosphoenolpyruvate <=> Oxaloacetate. Reaction R00345 (F542_8710), as in step 1 of module M00168.
7) Oxaloacetate <=> (S)-Malate. Reaction R00342 (F542_15340), as in step 2 of module M00168.
8) (S)-Malate <=> L-Malyl-CoA. Reaction R01256. No gene is listed for this step.
9) L-Malyl-CoA <=> Glyoxylate. Reaction R00473. No gene is listed for this step.
10) Glyoxylate <=> Glycine. Reaction R00588. No gene is listed for this step.

Ectoine biosynthesis, aspartate => ectoine (module M00033, partly present)
1) L-Aspartate <=> 4-Phospho-L-aspartate. ATP + L-Aspartate <=> ADP + 4-Phospho-L-aspartate (R00480, EC 2.7.2.4). Catalysed by aspartate kinase: F542_11070; bifunctional aspartokinase / homoserine dehydrogenase 1: F542_6870.
2) 4-Phospho-L-aspartate <=> L-Aspartate 4-semialdehyde. L-Aspartate 4-semialdehyde + Orthophosphate + NADP+ <=> 4-Phospho-L-aspartate + NADPH + H+ (R02291, EC 1.2.1.11). Catalysed by aspartate-semialdehyde dehydrogenase: F542_3110.
3) L-Aspartate 4-semialdehyde <=> L-2,4-Diaminobutanoate. L-Glutamate + L-Aspartate 4-semialdehyde <=> 2-Oxoglutarate + L-2,4-Diaminobutanoate (R06977, EC 2.6.1.76). Catalysed by diaminobutyrate-2-oxoglutarate transaminase: F542_19990.
4) L-2,4-Diaminobutanoate <=> N(gamma)-Acetyldiaminobutyrate. Reaction R06978. No gene is listed for this step.
5) N(gamma)-Acetyldiaminobutyrate <=> Ectoine. Reaction R06979. No gene is listed for this step.

Dissimilatory nitrate reduction, nitrate => ammonia (module M00530, partly present)
1) Nitrate => Nitrite. Nitrite + Acceptor + H2O <=> Nitrate + Reduced acceptor (R00798, EC 1.7.99.-). Catalysed by nitrate reductase (cytochrome): F542_5110; nitrate reductase (cytochrome), electron transfer subunit: F542_5140. Alternatively: 2 Ferrocytochrome + Nitrate <=> 2 Ferricytochrome + Nitrite + H2O (R03071, EC 1.9.6.1). Catalysed by nitrate reductase (cytochrome): F542_5110.
2) Nitrite <=> Ammonia. Ammonia + 2 H2O + 6 Ferricytochrome c <=> Nitrite + 6 Ferrocytochrome c + 6 H+ (R05712, EC 1.7.2.2). Catalysed by nitrite reductase (cytochrome c-552): F542_17300.

Further reactions
- Acetyl-CoA <=> Malonyl-CoA. ATP + Acetyl-CoA + HCO3- <=> ADP + Orthophosphate + Malonyl-CoA (R00742, EC 6.4.1.2). Catalysed by acetyl-CoA carboxylase, biotin carboxylase subunit: F542_17510; acetyl-CoA carboxylase carboxyl transferase subunit alpha: F542_1340; acetyl-CoA carboxylase carboxyl transferase subunit beta: F542_12040; acetyl-CoA carboxylase biotin carboxyl carrier protein: F542_17520.
- 3-Hydroxypropionyl-CoA <=> Propenoyl-CoA. 3-Hydroxypropionyl-CoA <=> Propenoyl-CoA + H2O (R03045, EC 4.2.1.17). Catalysed by 3-hydroxyacyl-CoA dehydrogenase / enoyl-CoA hydratase / 3-hydroxybutyryl-CoA epimerase: F542_12510.
- Crotonoyl-CoA <=> (S)-3-Hydroxybutanoyl-CoA. (S)-3-Hydroxybutanoyl-CoA <=> Crotonoyl-CoA + H2O (R03026, EC 4.2.1.17). Catalysed by 3-hydroxyacyl-CoA dehydrogenase / enoyl-CoA hydratase / 3-hydroxybutyryl-CoA epimerase: F542_12510.
- (S)-3-Hydroxybutanoyl-CoA <=> Acetoacetyl-CoA. (S)-3-Hydroxybutanoyl-CoA + NAD+ <=> Acetoacetyl-CoA + NADH + H+ (R01975, EC 1.1.1.35). Catalysed by 3-hydroxyacyl-CoA dehydrogenase / enoyl-CoA hydratase / 3-hydroxybutyryl-CoA epimerase: F542_12510.
- Acetoacetyl-CoA <=> Acetyl-CoA. 2 Acetyl-CoA <=> CoA + Acetoacetyl-CoA (R00238, EC 2.3.1.16, 2.3.1.9). Catalysed by acetyl-CoA C-acetyltransferase: F542_13360; acetyl-CoA acyltransferase: F542_12520.
- 2-Hydroxymuconate <=> gamma-Oxalocrotonate (R03966, EC 5.3.2.6). Catalysed by 4-oxalocrotonate tautomerase: F542_15560, F542_20670.
- Acetaldehyde <=> Acetyl-CoA. Acetaldehyde + CoA + NAD+ <=> Acetyl-CoA + NADH + H+ (R00228, EC 1.2.1.10). Catalysed by acetaldehyde dehydrogenase / alcohol dehydrogenase: F542_15990.
- 2-Hydroxy-5-methyl-cis,cis-muconate <=> 2-Oxo-5-methyl-cis-muconate (R05389, EC 5.3.2.6). Catalysed by 4-oxalocrotonate tautomerase: F542_15560, F542_20670.
- Oxaloacetate + Acetyl-CoA <=> Citrate. Citrate + CoA <=> Acetyl-CoA + H2O + Oxaloacetate (R00351, EC 2.3.3.1). Catalysed by citrate synthase: F542_9210.
- Isocitrate <=> Oxalosuccinate. Isocitrate + NADP+ <=> Oxalosuccinate + NADPH + H+ (R01899, EC 1.1.1.42). Catalysed by isocitrate dehydrogenase: F542_9190.
- Oxalosuccinate <=> 2-Oxoglutarate. Oxalosuccinate <=> 2-Oxoglutarate + CO2 (R00268, EC 1.1.1.42). Catalysed by isocitrate dehydrogenase: F542_9190.
- 2-Oxoglutarate <=> L-Glutamate. L-Glutamate + NADP+ + H2O <=> 2-Oxoglutarate + Ammonia + NADPH + H+ (R00248, EC 1.4.1.4). Catalysed by glutamate dehydrogenase (NADP+): F542_11760.
- L-Lysine <=> D-Lysine (R00460, EC 5.1.1.10). Catalysed by amino-acid racemase: F542_16710.
- 5-Carboxy-2-pentenoyl-CoA <=> (3S)-3-Hydroxyadipyl-CoA. 5-Carboxy-2-pentenoyl-CoA + H2O <=> (3S)-3-Hydroxyadipyl-CoA (R06942, EC 4.2.1.17). Catalysed by 3-hydroxyacyl-CoA dehydrogenase / enoyl-CoA hydratase / 3-hydroxybutyryl-CoA epimerase: F542_12510.
- (3S)-3-Hydroxyadipyl-CoA <=> 3-Oxoadipyl-CoA. (3S)-3-Hydroxyadipyl-CoA + NAD+ <=> 3-Oxoadipyl-CoA + NADH + H+ (R06941, EC 1.1.1.35). Catalysed by 3-hydroxyacyl-CoA dehydrogenase / enoyl-CoA hydratase / 3-hydroxybutyryl-CoA epimerase: F542_12510.
- 3-Oxoadipyl-CoA <=> Succinyl-CoA. Succinyl-CoA + Acetyl-CoA <=> CoA + 3-Oxoadipyl-CoA (R00829, EC 2.3.1.16). Catalysed by acetyl-CoA acyltransferase: F542_12520.
- 10-Formyltetrahydrofolate <=> 5,10-Methenyltetrahydrofolate. 5,10-Methenyltetrahydrofolate + H2O <=> 10-Formyltetrahydrofolate + H+ (R01655, EC 3.5.4.9). Catalysed by methylenetetrahydrofolate dehydrogenase (NADP+) / methenyltetrahydrofolate cyclohydrolase: F542_11870.
- 5,10-Methenyltetrahydrofolate <=> 5,10-Methylenetetrahydrofolate. 5,10-Methylenetetrahydrofolate + NADP+ <=> 5,10-Methenyltetrahydrofolate + NADPH (R01220, EC 1.5.1.5). Catalysed by methylenetetrahydrofolate dehydrogenase (NADP+) / methenyltetrahydrofolate cyclohydrolase: F542_11870.
- 5,10-Methylenetetrahydrofolate <=> 5-Methyltetrahydrofolate. 5-Methyltetrahydrofolate + NAD+ <=> 5,10-Methylenetetrahydrofolate + NADH + H+ (R07168, EC 1.5.1.54). Catalysed by methylenetetrahydrofolate reductase (NADH): F542_9090.
- (2R)-3-Sulfolactate <=> 3-Sulfopyruvate. (2R)-3-Sulfolactate + NAD+ <=> 3-Sulfopyruvate + NADH + H+ (R07136, EC 1.1.1.37). Catalysed by malate dehydrogenase: F542_15340.
- 3-Oxopropanoate <=> Acetyl-CoA. 3-Oxopropanoate + CoA + NAD+ <=> Acetyl-CoA + CO2 + NADH + H+ (R00705, EC 1.2.1.18, 1.2.1.27). Catalysed by malonate-semialdehyde dehydrogenase (acetylating) / methylmalonate-semialdehyde dehydrogenase: F542_220.
- 3-Oxopropanoate <=> Acetyl-CoA. 3-Oxopropanoate + CoA + NADP+ <=> Acetyl-CoA + CO2 + NADPH + H+ (R00706, EC 1.2.1.18). Catalysed by malonate-semialdehyde dehydrogenase (acetylating) / methylmalonate-semialdehyde dehydrogenase: F542_220.
- D-Fructose 6-phosphate <=> D-Fructose 1,6-bisphosphate. ATP + D-Fructose 6-phosphate <=> ADP + D-Fructose 1,6-bisphosphate (R00756, EC 2.7.1.11). Catalysed by 6-phosphofructokinase 1: F542_13980.
- Oxaloacetate <=> Phosphoenolpyruvate. ATP + Oxaloacetate <=> ADP + Phosphoenolpyruvate + CO2 (R00341, EC 4.1.1.49). Catalysed by phosphoenolpyruvate carboxykinase (ATP): F542_10650.
- (S)-Malate <=> Pyruvate + CO2. (S)-Malate + NADP+ <=> Pyruvate + CO2 + NADPH + H+ (R00216, EC 1.1.1.40). Catalysed by malate dehydrogenase (oxaloacetate-decarboxylating)(NADP+): F542_10030.
- Sulfite <=> Hydrogen sulfide. Hydrogen sulfide + 3 NADP+ + 3 H2O <=> Sulfite + 3 NADPH + 3 H+ (R00858, EC 1.8.1.2). Catalysed by sulfite reductase (NADPH) flavoprotein alpha-component: F542_9100.
- (Z)-But-2-ene-1,2,3-tricarboxylate <=> (2S,3R)-3-Hydroxybutane-1,2,3-tricarboxylate. (2S,3R)-3-Hydroxybutane-1,2,3-tricarboxylate <=> (Z)-But-2-ene-1,2,3-tricarboxylate + H2O (R04425, EC 4.2.1.99). Catalysed by aconitate hydratase 2 / 2-methylisocitrate dehydratase: F542_9200.
- Glycolate <=> Glyoxylate. Glycolate + NAD+ <=> Glyoxylate + NADH + H+ (R00717, EC 1.1.1.29). Catalysed by glycerate dehydrogenase: F542_5780.
- Pyruvate <=> Phosphoenolpyruvate. ATP + Pyruvate <=> ADP + Phosphoenolpyruvate (R00200, EC 2.7.1.40). Catalysed by pyruvate kinase: F542_6840.
- Pyruvate <=> Acetyl-CoA. Pyruvate + CoA + NAD+ <=> Acetyl-CoA + CO2 + NADH + H+ (R00209, EC 1.2.1.104). Catalysed by pyruvate dehydrogenase E1 component: F542_10680; dihydrolipoyl dehydrogenase: F542_10700; pyruvate dehydrogenase E2 component (dihydrolipoyllysine-residue acetyltransferase): F542_10690.
- Pyruvate <=> Acetyl-CoA. Acetyl-CoA + Formate <=> CoA + Pyruvate (R00212, EC 2.3.1.54). Catalysed by formate C-acetyltransferase: F542_16020.
- 2-Oxoglutarate <=> Succinyl-CoA. 2-Oxoglutarate + CoA + NAD+ <=> Succinyl-CoA + CO2 + NADH + H+ (R08549, EC 1.2.1.105). Catalysed by 2-oxoglutarate dehydrogenase E1 component: F542_8820; dihydrolipoyl dehydrogenase: F542_10700; 2-oxoglutarate dehydrogenase E2 component (dihydrolipoamide succinyltransferase): F542_8810.
- L-Glutamate <=> L-Glutamyl-tRNA(Glu). tRNA(Glu) + L-Glutamate + ATP <=> L-Glutamyl-tRNA(Glu) + Diphosphate + AMP (R05578, EC 6.1.1.17). Catalysed by glutamyl-tRNA synthetase: F542_4870.
- L-Glutamyl-tRNA(Glu) <=> (S)-4-Amino-5-oxopentanoate. L-Glutamyl-tRNA(Glu) + NADPH + H+ <=> (S)-4-Amino-5-oxopentanoate + tRNA(Glu) + NADP+ (R04109, EC 1.2.1.70). Catalysed by glutamyl-tRNA reductase: F542_7990.
- (S)-4-Amino-5-oxopentanoate <=> 5-Aminolevulinate. 5-Aminolevulinate <=> (S)-4-Amino-5-oxopentanoate (R02272, EC 5.4.3.8). Catalysed by glutamate-1-semialdehyde 2,1-aminomutase: F542_1270.
- 5-Aminolevulinate <=> Porphobilinogen. 2 5-Aminolevulinate <=> Porphobilinogen + 2 H2O (R00036, EC 4.2.1.24). Catalysed by porphobilinogen synthase: F542_1890.
- Porphobilinogen <=> Hydroxymethylbilane. 4 Porphobilinogen + H2O <=> Hydroxymethylbilane + 4 Ammonia (R00084, EC 2.5.1.61). Catalysed by hydroxymethylbilane synthase: F542_13620.
- Hydroxymethylbilane <=> Uroporphyrinogen III. Hydroxymethylbilane <=> Uroporphyrinogen III + H2O (R03165, EC 4.2.1.75). Catalysed by uroporphyrinogen-III synthase: F542_13610.
- Uroporphyrinogen III <=> Precorrin 2. 2 S-Adenosyl-L-methionine + Uroporphyrinogen III <=> 2 S-Adenosyl-L-homocysteine + Precorrin 2 (R03194, EC 2.1.1.107). Catalysed by uroporphyrin-III C-methyltransferase: F542_13600.
- 3-Phospho-D-glycerate <=> 3-Phosphonooxypyruvate. 3-Phospho-D-glycerate + NAD+ <=> 3-Phosphonooxypyruvate + NADH + H+ (R01513, EC 1.1.1.95). Catalysed by D-3-phosphoglycerate dehydrogenase / 2-oxoglutarate reductase: F542_18130.
- D-Ribose 5-phosphate <=> 5-Phospho-alpha-D-ribose 1-diphosphate. ATP + D-Ribose 5-phosphate <=> AMP + 5-Phospho-alpha-D-ribose 1-diphosphate (R01049, EC 2.7.6.1). Catalysed by ribose-phosphate pyrophosphokinase: F542_12120.
- Glutaconyl-1-CoA <=> Crotonoyl-CoA. Glutaconyl-1-CoA <=> Crotonoyl-CoA + CO2 (R03028, EC 1.3.8.6, 7.2.4.5). Catalysed by carboxybiotin decarboxylase: F542_6220.
- L-Serine <=> O-Acetyl-L-serine. L-Serine + Acetyl-CoA <=> O-Acetyl-L-serine + CoA (R00586, EC 2.3.1.30). Catalysed by serine O-acetyltransferase: F542_16920.
- Hydrogen sulfide + O-Acetyl-L-serine <=> Acetate + L-Cysteine. O-Acetyl-L-serine + Hydrogen sulfide <=> L-Cysteine + Acetate (R00897, EC 2.5.1.47). Catalysed by cysteine synthase: F542_17800.
- L-Serine <=> 5,10-Methylenetetrahydromethanopterin. L-Serine + 5,6,7,8-Tetrahydromethanopterin <=> 5,10-Methylenetetrahydromethanopterin + Glycine + H2O (R09099, EC 2.1.2.1). Catalysed by glycine hydroxymethyltransferase: F542_9630.
- 2-Phospho-D-glycerate <=> 3-Phospho-D-glycerate (R01518, EC 5.4.2.11). Catalysed by 2,3-bisphosphoglycerate-dependent phosphoglycerate mutase: F542_12910.
- alpha-D-Glucose 6-phosphate <=> beta-D-Fructose 6-phosphate (R02740, EC 5.3.1.9). Catalysed by glucose-6-phosphate isomerase: F542_4720.
- 4-Hydroxybenzoate <=> Phenol. 4-Hydroxybenzoate <=> Phenol + CO2 (R01238, EC 4.1.1.61). Catalysed by flavin prenyltransferase: F542_8620.
- Formate <=> CO2. Formate + NAD+ <=> H+ + CO2 + NADH (R00519, EC 1.17.1.9). Catalysed by formate dehydrogenase major subunit: F542_11540, F542_11550; formate dehydrogenase iron-sulfur subunit: F542_11560; formate dehydrogenase subunit gamma: F542_11570.
- D-Gluconic acid <=> 6-Phospho-D-gluconate. ATP + D-Gluconic acid <=> ADP + 6-Phospho-D-gluconate (R01737, EC 2.7.1.12). Catalysed by gluconokinase: F542_20170.
- L-Aspartate 4-semialdehyde <=> (2S,4S)-4-Hydroxy-2,3,4,5-tetrahydrodipicolinate. L-Aspartate 4-semialdehyde + Pyruvate <=> (2S,4S)-4-Hydroxy-2,3,4,5-tetrahydrodipicolinate + H2O (R10147, EC 4.3.3.7). Catalysed by 4-hydroxy-tetrahydrodipicolinate synthase: F542_11880.
- L-2,4-Diaminobutanoate <=> 1,3-Diaminopropane. L-2,4-Diaminobutanoate <=> 1,3-Diaminopropane + CO2 (R07650, EC 4.1.1.86). Catalysed by L-2,4-diaminobutyrate decarboxylase: F542_19970.
- 3-Hydroxypimeloyl-CoA <=> 3-Oxopimeloyl-CoA. 3-Hydroxypimeloyl-CoA + NAD+ <=> 3-Oxopimeloyl-CoA + NADH + H+ (R05305, EC 1.1.1.35). Catalysed by 3-hydroxyacyl-CoA dehydrogenase / enoyl-CoA hydratase / 3-hydroxybutyryl-CoA epimerase: F542_12510.
- 3-Oxopimeloyl-CoA <=> Glutaryl-CoA. 3-Oxopimeloyl-CoA + CoA <=> Glutaryl-CoA + Acetyl-CoA (R05586, EC 2.3.1.16). Catalysed by acetyl-CoA acyltransferase: F542_12520.
- Ammonia <=> L-Glutamine. ATP + L-Glutamate + Ammonia <=> ADP + Orthophosphate + L-Glutamine (R00253, EC 6.3.1.2). Catalysed by glutamine synthetase: F542_1830.
- Dimethyl sulfide <=> Dimethyl sulfoxide. Dimethyl sulfide + Menaquinone + H2O <=> Dimethyl sulfoxide + Menaquinol (R09501, EC 1.8.5.3). Catalysed by anaerobic dimethyl sulfoxide reductase subunit A: F542_11270; anaerobic dimethyl sulfoxide reductase subunit B: F542_11280; anaerobic dimethyl sulfoxide reductase subunit C: F542_11290.
- 3'-Phosphoadenylyl sulfate <=> Adenylyl sulfate. 3'-Phosphoadenylyl sulfate + H2O <=> Adenylyl sulfate + Orthophosphate (R00508, EC 3.1.3.7). Catalysed by 3'(2'), 5'-bisphosphate nucleotidase: F542_16060.
- O-Succinyl-L-homoserine + Hydrogen sulfide <=> L-Homocysteine + Succinate (R01288, EC 2.5.1.48). Catalysed by cystathionine gamma-synthase: F542_9450.
- Hydrogen sulfide <=> Polysulfide. n Hydrogen sulfide + n Quinone <=> Polysulfide + n Hydroquinone (R10152, EC 1.8.5.4). Catalysed by sulfide:quinone oxidoreductase: F542_4090.
- Thiosulfate <=> Sulfite. Thiosulfate + Cyanide ion <=> Sulfite + Thiocyanate (R01931, EC 2.8.1.1). Catalysed by thiosulfate sulfurtransferase: F542_14950.
- Thiosulfate <=> Tetrathionate. Tetrathionate + 2 e- <=> 2 Thiosulfate (R10150). Catalysed by tetrathionate reductase subunit A: F542_14130; tetrathionate reductase subunit B: F542_14170; tetrathionate reductase subunit C: F542_14160.
- D-Glucose 1-phosphate <=> UDP-glucose. UTP + D-Glucose 1-phosphate <=> Diphosphate + UDP-glucose (R00289, EC 2.7.7.9). Catalysed by UTP--glucose-1-phosphate uridylyltransferase: F542_10750.
- O-Phospho-L-serine <=> L-Serine. O-Phospho-L-serine + H2O <=> L-Serine + Orthophosphate (R00582, EC 3.1.3.3). Catalysed by phosphoserine phosphatase: F542_3980.
- (R)-Lactate <=> Pyruvate. (R)-Lactate + NAD+ <=> Pyruvate + NADH + H+ (R00704, EC 1.1.1.28). Catalysed by D-lactate dehydrogenase (quinone): F542_10890.
- Ethanol <=> Acetaldehyde. Ethanol + NADP+ <=> Acetaldehyde + NADPH + H+ (R00746, EC 1.1.1.2). Catalysed by alcohol dehydrogenase (NADP+): F542_19530.
- Ethanol <=> Acetaldehyde. Ethanol + NAD+ <=> Acetaldehyde + NADH + H+ (R00754, EC 1.1.1.1). Catalysed by acetaldehyde dehydrogenase / alcohol dehydrogenase: F542_15990.
- D-Fructose 1-phosphate <=> Glycerone phosphate. D-Fructose 1-phosphate <=> Glycerone phosphate + D-Glyceraldehyde (R02568, EC 4.1.2.13). Catalysed by fructose-bisphosphate aldolase, class II: F542_14420.
- Butanal <=> Butanoyl-CoA. Butanal + CoA + NAD+ <=> Butanoyl-CoA + NADH + H+ (R01172, EC 1.2.1.10). Catalysed by acetaldehyde dehydrogenase / alcohol dehydrogenase: F542_15990.
- myo-Inositol <=> 2,4,6/3,5-Pentahydroxycyclohexanone. myo-Inositol + NAD+ <=> 2,4,6/3,5-Pentahydroxycyclohexanone + NADH + H+ (R01183, EC 1.1.1.18). Catalysed by myo-inositol 2-dehydrogenase / D-chiro-inositol 1-dehydrogenase: F542_160.
- 2,4,6/3,5-Pentahydroxycyclohexanone <=> 3D-3,5/4-Trihydroxycyclohexane-1,2-dione. 2,4,6/3,5-Pentahydroxycyclohexanone <=> 3D-3,5/4-Trihydroxycyclohexane-1,2-dione + H2O (R02782, EC 4.2.1.44). Catalysed by inosose dehydratase: F542_150.
- 3D-3,5/4-Trihydroxycyclohexane-1,2-dione <=> 5-Deoxy-D-glucuronate. 3D-3,5/4-Trihydroxycyclohexane-1,2-dione + H2O <=> 5-Deoxy-D-glucuronate (R08603, EC 3.7.1.22). Catalysed by 3D-(3,5/4)-trihydroxycyclohexane-1,2-dione acylhydrolase (decyclizing): F542_140.
- 5-Deoxy-D-glucuronate <=> 2-Deoxy-5-keto-D-gluconic acid (R08503, EC 5.3.1.30). Catalysed by 5-deoxy-glucuronate isomerase: F542_230.
- 2-Deoxy-5-keto-D-gluconic acid <=> 2-Deoxy-5-keto-D-gluconic acid 6-phosphate. 2-Deoxy-5-keto-D-gluconic acid + ATP <=> 2-Deoxy-5-keto-D-gluconic acid 6-phosphate + ADP (R05661, EC 2.7.1.92). Catalysed by 5-dehydro-2-deoxygluconokinase: F542_130.
- Benzoyl phosphate <=> Benzoate. Benzoyl phosphate + H2O <=> Benzoate + Orthophosphate (R01421, EC 3.6.1.7). Catalysed by acylphosphatase: F542_15500.
- Pyridoxamine <=> Pyridoxal. Pyridoxamine + H2O + Oxygen <=> Pyridoxal + Ammonia + Hydrogen peroxide (R01710, EC 1.4.3.5). Catalysed by pyridoxamine 5'-phosphate oxidase: F542_970.
- Pyridoxine <=> Pyridoxal. Pyridoxine + Oxygen <=> Pyridoxal + Hydrogen peroxide (R01711, EC 1.4.3.5). Catalysed by pyridoxamine 5'-phosphate oxidase: F542_970.
- L-Homoserine <=> O-Phospho-L-homoserine. ATP + L-Homoserine <=> ADP + O-Phospho-L-homoserine (R01771, EC 2.7.1.39). Catalysed by homoserine kinase: F542_6860.
- O-Phospho-L-homoserine <=> L-Threonine. O-Phospho-L-homoserine + H2O <=> L-Threonine + Orthophosphate (R01466, EC 4.2.3.1). Catalysed by threonine synthase: F542_3950.
- L-Homoserine <=> L-Aspartate 4-semialdehyde. L-Homoserine + NAD+ <=> L-Aspartate 4-semialdehyde + NADH + H+ (R01773, EC 1.1.1.3). Catalysed by bifunctional aspartokinase / homoserine dehydrogenase 1: F542_6870.
- L-Homoserine <=> L-Aspartate 4-semialdehyde. L-Homoserine + NADP+ <=> L-Aspartate 4-semialdehyde + NADPH + H+ (R01775, EC 1.1.1.3). Catalysed by bifunctional aspartokinase / homoserine dehydrogenase 1: F542_6870.
- L-Homoserine <=> O-Succinyl-L-homoserine. Succinyl-CoA + L-Homoserine <=> CoA + O-Succinyl-L-homoserine (R01777, EC 2.3.1.46). Catalysed by homoserine O-acetyltransferase/O-succinyltransferase: F542_12820.
- 2-Dehydro-3-deoxy-L-rhamnonate <=> (S)-Lactaldehyde. 2-Dehydro-3-deoxy-L-rhamnonate <=> (S)-Lactaldehyde + Pyruvate (R02261, EC 4.1.2.53). Catalysed by 2-dehydro-3-deoxy-L-rhamnonate aldolase: F542_20870.
- Trimethylamine N-oxide <=> Trimethylamine. Trimethylamine + 2 Ferricytochrome c + H2O <=> Trimethylamine N-oxide + 2 Ferrocytochrome c + 2 H+ (R02560, EC 1.7.2.3). Catalysed by trimethylamine-N-oxide reductase (cytochrome c): F542_10430, F542_9030.
- 4-Hydroxyphenylacetate <=> 3,4-Dihydroxyphenylacetate. 4-Hydroxyphenylacetate + Oxygen + NADH + H+ <=> 3,4-Dihydroxyphenylacetate + NAD+ + H2O (R02698, EC 1.14.14.9). Catalysed by flavin reductase (NADH): F542_3890.
- N-Succinyl-LL-2,6-diaminoheptanedioate <=> LL-2,6-Diaminoheptanedioate. N-Succinyl-LL-2,6-diaminoheptanedioate + H2O <=> Succinate + LL-2,6-Diaminoheptanedioate (R02734, EC 3.5.1.18). Catalysed by succinyl-diaminopimelate desuccinylase: F542_2140.
- LL-2,6-Diaminoheptanedioate <=> meso-2,6-Diaminoheptanedioate (R02735, EC 5.1.1.7). Catalysed by diaminopimelate epimerase: F542_20340.
- meso-2,6-Diaminoheptanedioate <=> L-Lysine. meso-2,6-Diaminoheptanedioate <=> L-Lysine + CO2 (R00451, EC 4.1.1.20). Catalysed by diaminopimelate decarboxylase: F542_460.
- D-Fructose <=> D-Fructose 1-phosphate. Protein N(pi)-phospho-L-histidine + D-Fructose <=> Protein histidine + D-Fructose 1-phosphate (R03232, EC 2.7.1.202). Catalysed by fructose PTS system EIIBC or EIIC component: F542_16700.
- 2-Carboxy-2,5-dihydro-5-oxofuran-2-acetate <=> 2-Oxo-2,3-dihydrofuran-5-acetate. 2-Carboxy-2,5-dihydro-5-oxofuran-2-acetate <=> 2-Oxo-2,3-dihydrofuran-5-acetate + CO2 (R03470, EC 4.1.1.44). Catalysed by 4-carboxymuconolactone decarboxylase: F542_19450.
- 7-Methyl-3-oxo-6-octenoyl-CoA <=> 5-Methylhex-4-enoyl-CoA + Acetyl-CoA. 7-Methyl-3-oxo-6-octenoyl-CoA + CoA <=> 5-Methylhex-4-enoyl-CoA + Acetyl-CoA (R08091, EC 2.3.1.16). Catalysed by acetyl-CoA acyltransferase: F542_12520.
- (2E)-5-Methylhexa-2,4-dienoyl-CoA <=> 3-Hydroxy-5-methylhex-4-enoyl-CoA. (2E)-5-Methylhexa-2,4-dienoyl-CoA + H2O <=> 3-Hydroxy-5-methylhex-4-enoyl-CoA (R08093, EC 4.2.1.17). Catalysed by 3-hydroxyacyl-CoA dehydrogenase / enoyl-CoA hydratase / 3-hydroxybutyryl-CoA epimerase: F542_12510.
- 3-Hydroxy-5-methylhex-4-enoyl-CoA <=> 5-Methyl-3-oxo-4-hexenoyl-CoA. 3-Hydroxy-5-methylhex-4-enoyl-CoA + NAD+ <=> 5-Methyl-3-oxo-4-hexenoyl-CoA + NADH + H+ (R08094, EC 1.1.1.35). Catalysed by 3-hydroxyacyl-CoA dehydrogenase / enoyl-CoA hydratase / 3-hydroxybutyryl-CoA epimerase: F542_12510.
- 5-Methyl-3-oxo-4-hexenoyl-CoA <=> 3-Methylcrotonyl-CoA. 5-Methyl-3-oxo-4-hexenoyl-CoA + CoA <=> 3-Methylcrotonyl-CoA + Acetyl-CoA (R08095, EC 2.3.1.16). Catalysed by acetyl-CoA acyltransferase: F542_12520.
- O-Phospho-L-serine <=> 3-Phosphonooxypyruvate. O-Phospho-L-serine + 2-Oxoglutarate <=> 3-Phosphonooxypyruvate + L-Glutamate (R04173, EC 2.6.1.52). Catalysed by phosphoserine aminotransferase: F542_11020.
- 2,3,4,5-Tetrahydrodipicolinate <=> (2S,4S)-4-Hydroxy-2,3,4,5-tetrahydrodipicolinate. 2,3,4,5-Tetrahydrodipicolinate + NAD+ + H2O <=> (2S,4S)-4-Hydroxy-2,3,4,5-tetrahydrodipicolinate + NADH + H+ (R04198, EC 1.17.1.8). Catalysed by 4-hydroxy-tetrahydrodipicolinate reductase: F542_9440.
- 2,3,4,5-Tetrahydrodipicolinate <=> (2S,4S)-4-Hydroxy-2,3,4,5-tetrahydrodipicolinate. 2,3,4,5-Tetrahydrodipicolinate + NADP+ + H2O <=> (2S,4S)-4-Hydroxy-2,3,4,5-tetrahydrodipicolinate + NADPH + H+ (R04199, EC 1.17.1.8). Catalysed by 4-hydroxy-tetrahydrodipicolinate reductase: F542_9440.
- 2,3,4,5-Tetrahydrodipicolinate <=> N-Succinyl-2-L-amino-6-oxoheptanedioate. Succinyl-CoA + 2,3,4,5-Tetrahydrodipicolinate + H2O <=> CoA + N-Succinyl-2-L-amino-6-oxoheptanedioate (R04365, EC 2.3.1.117). Catalysed by 2,3,4,5-tetrahydropyridine-2,6-dicarboxylate N-succinyltransferase: F542_17600.
- N-Succinyl-LL-2,6-diaminoheptanedioate <=> N-Succinyl-2-L-amino-6-oxoheptanedioate. N-Succinyl-LL-2,6-diaminoheptanedioate + 2-Oxoglutarate <=> N-Succinyl-2-L-amino-6-oxoheptanedioate + L-Glutamate (R04475, EC 2.6.1.17). Catalysed by acetylornithine/N-succinyldiaminopimelate aminotransferase: F542_15120.
- trans-3-Chloro-2-propene-1-ol <=> trans-3-Chloroallyl aldehyde. trans-3-Chloro-2-propene-1-ol + NAD+ <=> trans-3-Chloroallyl aldehyde + NADH + H+ (R05233, EC 1.1.1.1). Catalysed by acetaldehyde dehydrogenase / alcohol dehydrogenase: F542_15990.
- cis-3-Chloro-2-propene-1-ol <=> cis-3-Chloroallyl aldehyde. cis-3-Chloro-2-propene-1-ol + NAD+ <=> cis-3-Chloroallyl aldehyde + NADH + H+ (R05234, EC 1.1.1.1). Catalysed by acetaldehyde dehydrogenase / alcohol dehydrogenase: F542_15990.
- Benzoylacetyl-CoA <=> Benzoyl-CoA. Benzoylacetyl-CoA + CoA <=> Benzoyl-CoA + Acetyl-CoA (R05506, EC 2.3.1.16). Catalysed by acetyl-CoA acyltransferase: F542_12520.
- 1-Hydroxymethylnaphthalene <=> 1-Naphthaldehyde. 1-Hydroxymethylnaphthalene + NAD+ <=> 1-Naphthaldehyde + NADH + H+ (R06917, EC 1.1.1.1). Catalysed by acetaldehyde dehydrogenase / alcohol dehydrogenase: F542_15990.
- (2-Naphthyl)methanol <=> 2-Naphthaldehyde. (2-Naphthyl)methanol + NAD+ <=> 2-Naphthaldehyde + NADH + H+ (R06927, EC 1.1.1.1). Catalysed by acetaldehyde dehydrogenase / alcohol dehydrogenase: F542_15990.
- 3-Hydroxy-5-oxohexanoate <=> 3-Hydroxy-5-oxohexanoyl-CoA. 3-Hydroxy-5-oxohexanoate + Acetyl-CoA <=> 3-Hydroxy-5-oxohexanoyl-CoA + Acetate (R07832, EC 2.8.3.8). Catalysed by acetate CoA/acetoacetate CoA-transferase alpha subunit: F542_13390; acetate CoA/acetoacetate CoA-transferase beta subunit: F542_13380.
- 1D-chiro-Inositol <=> 1-Keto-D-chiro-inositol. 1D-chiro-Inositol + NAD+ <=> 1-Keto-D-chiro-inositol + NADH + H+ (R09951, EC 1.1.1.369). Catalysed by myo-inositol 2-dehydrogenase / D-chiro-inositol 1-dehydrogenase: F542_160.
- 3,24-Dioxocholest-4-en-26-oyl-CoA <=> 3-Oxochol-4-en-24-oyl-CoA. 3,24-Dioxocholest-4-en-26-oyl-CoA + CoA <=> 3-Oxochol-4-en-24-oyl-CoA + Propanoyl-CoA (R13467, EC 2.3.1.16). Catalysed by acetyl-CoA acyltransferase: F542_12520.
- 3,22-Dioxochol-4-en-24-oyl-CoA <=> 3-Oxopregnene-20-carboxyl-CoA. 3,22-Dioxochol-4-en-24-oyl-CoA + CoA <=> 3-Oxopregnene-20-carboxyl-CoA + Acetyl-CoA (R13471, EC 2.3.1.16). Catalysed by acetyl-CoA acyltransferase: F542_12520.
- 3-[(3aS,4S,5R,7aS)-5-Hydroxy-7a-methyl-1-oxooctahydro-1H-inden-4-yl]-3-oxopropanoyl-CoA <=> (3aS,4S,5R,7aS)-5-Hydroxy-7a-methyl-1-oxooctahydro-1H-indene-4-carboxyl-CoA + Acetyl-CoA. 3-[(3aS,4S,5R,7aS)-5-Hydroxy-7a-methyl-1-oxooctahydro-1H-inden-4-yl]-3-oxopropanoyl-CoA + CoA <=> (3aS,4S,5R,7aS)-5-Hydroxy-7a-methyl-1-oxooctahydro-1H-indene-4-carboxyl-CoA + Acetyl-CoA (R13479, EC 2.3.1.16). Catalysed by acetyl-CoA acyltransferase: F542_12520.
- 9-Carboxy-6-methyl-3,7-dioxononanoyl-CoA <=> 7-Carboxy-4-methyl-5-oxoheptanoyl-CoA. 9-Carboxy-6-methyl-3,7-dioxononanoyl-CoA + CoA <=> 7-Carboxy-4-methyl-5-oxoheptanoyl-CoA + Acetyl-CoA (R13483, EC 2.3.1.16). Catalysed by acetyl-CoA acyltransferase: F542_12520.

Other genes on the map
- F542_8560: 2Fe-2S ferredoxin [K04755]
- F542_10390: Cytochrome c-type protein TorY [K07821]

Modules complete in this genome
- Pentose phosphate pathway (Pentose phosphate cycle) (M00004)
- Pentose phosphate pathway, oxidative phase, glucose-6P => ribulose-5P (M00006)
- Pentose phosphate pathway, non-oxidative phase, fructose-6P => ribose-5P (M00007)
- Ascorbate degradation, ascorbate => D-xylulose-5P (M00550)
- Phosphate acetyltransferase-acetate kinase pathway, acetyl-CoA => acetate (M00579)
- CAM (Crassulacean acid metabolism), dark (M00168)
